# 2-Oxocarboxylic acid metabolism - Terrisporobacter vanillatitrophus
KEGG pathway tvt01210
Organism: Terrisporobacter vanillatitrophus (Prokaryotes > Bacteria > Clostridia > Terrisporobacter)
Projected from a reference pathway through KEGG orthologs, so not all of it need apply to this organism.
Only part of this genome's gene assignments is listed here.
Class: Pathway map

## Valine/isoleucine biosynthesis, pyruvate => valine / 2-oxobutanoate => isoleucine (module M00019, partly present)
1) Pyruvate => (S)-2-Acetolactate. Reaction R00226.
2) (S)-2-Acetolactate <=> 3-Hydroxy-3-methyl-2-oxobutanoic acid (R05071, EC 1.1.1.86). Catalysed by ketol-acid reductoisomerase: ilvC (TVTCOM_10650).
3) 3-Hydroxy-3-methyl-2-oxobutanoic acid => (R)-2,3-Dihydroxy-3-methylbutanoate. (R)-2,3-Dihydroxy-3-methylbutanoate + NADP+ <=> 3-Hydroxy-3-methyl-2-oxobutanoic acid + NADPH + H+ (R04440, EC 1.1.1.86). Catalysed by ketol-acid reductoisomerase: ilvC.
Alternative to steps 2-3: (S)-2-Acetolactate => (R)-2,3-Dihydroxy-3-methylbutanoate. (R)-2,3-Dihydroxy-3-methylbutanoate + NADP+ <=> (S)-2-Acetolactate + NADPH + H+ (R04439, EC 1.1.1.86). Catalysed by ketol-acid reductoisomerase: ilvC.
4) (R)-2,3-Dihydroxy-3-methylbutanoate => 3-Methyl-2-oxobutanoic acid. (R)-2,3-Dihydroxy-3-methylbutanoate <=> 3-Methyl-2-oxobutanoic acid + H2O (R04441, EC 4.2.1.9). Catalysed by dihydroxy-acid dehydratase: ilvD (TVTCOM_22410).
5) 3-Methyl-2-oxobutanoic acid <=> L-Valine. L-Valine + 2-Oxoglutarate <=> 3-Methyl-2-oxobutanoic acid + L-Glutamate (R01214, EC 2.6.1.42). Catalysed by branched-chain amino acid aminotransferase: ilvE (TVTCOM_32430).
6) New starting compound: 2-Oxobutanoate => (S)-2-Aceto-2-hydroxybutanoate. Reaction R08648.
7) (S)-2-Aceto-2-hydroxybutanoate <=> (R)-3-Hydroxy-3-methyl-2-oxopentanoate (R05069, EC 1.1.1.86). Catalysed by ketol-acid reductoisomerase: ilvC.
8) (R)-3-Hydroxy-3-methyl-2-oxopentanoate => (R)-2,3-Dihydroxy-3-methylpentanoate. (R)-2,3-Dihydroxy-3-methylpentanoate + NADP+ <=> (R)-3-Hydroxy-3-methyl-2-oxopentanoate + NADPH + H+ (R05068, EC 1.1.1.86). Catalysed by ketol-acid reductoisomerase: ilvC.
9) (R)-2,3-Dihydroxy-3-methylpentanoate => (S)-3-Methyl-2-oxopentanoic acid. (R)-2,3-Dihydroxy-3-methylpentanoate <=> (S)-3-Methyl-2-oxopentanoic acid + H2O (R05070, EC 4.2.1.9). Catalysed by dihydroxy-acid dehydratase: ilvD.
10) (S)-3-Methyl-2-oxopentanoic acid <=> L-Isoleucine. L-Isoleucine + 2-Oxoglutarate <=> (S)-3-Methyl-2-oxopentanoic acid + L-Glutamate (R02199, EC 2.6.1.42). Catalysed by branched-chain amino acid aminotransferase: ilvE.

## Isoleucine biosynthesis, pyruvate => 2-oxobutanoate (module M00535, partly present)
1) Pyruvate => (R)-2-Methylmalate. Reaction R07399.
2) (R)-2-Methylmalate => 2-Methylmaleate. (R)-2-Methylmalate <=> 2-Methylmaleate + H2O (R03896, EC 4.2.1.35). Catalysed by 3-isopropylmalate/(R)-2-methylmalate dehydratase large subunit: dmdA (TVTCOM_24490); 3-isopropylmalate/(R)-2-methylmalate dehydratase small subunit: dmdB (TVTCOM_24480).
3) 2-Methylmaleate => D-erythro-3-Methylmalate. 2-Methylmaleate + H2O <=> D-erythro-3-Methylmalate (R03898, EC 4.2.1.35). Catalysed by 3-isopropylmalate/(R)-2-methylmalate dehydratase large subunit: dmdA; 3-isopropylmalate/(R)-2-methylmalate dehydratase small subunit: dmdB.
4) D-erythro-3-Methylmalate => 2-Oxobutanoate. 2-Oxobutanoate + CO2 + NADH + H+ <=> D-erythro-3-Methylmalate + NAD+ (R00994, EC 1.1.1.85). Catalysed by 3-isopropylmalate dehydrogenase: leuB_2 (TVTCOM_24470).

## Leucine biosynthesis, 2-oxoisovalerate => 2-oxoisocaproate (module M00432, partly present)
1) 3-Methyl-2-oxobutanoic acid + Acetyl-CoA => alpha-Isopropylmalate. Reaction R01213.
2) alpha-Isopropylmalate => (2R,3S)-3-Isopropylmalate. alpha-Isopropylmalate <=> 2-Isopropylmaleate + H2O (R03968, EC 4.2.1.33). Catalysed by 3-isopropylmalate/(R)-2-methylmalate dehydratase large subunit: dmdA; 3-isopropylmalate/(R)-2-methylmalate dehydratase small subunit: dmdB. Then: (2R,3S)-3-Isopropylmalate <=> 2-Isopropylmaleate + H2O (R04001, EC 4.2.1.33). Catalysed by 3-isopropylmalate/(R)-2-methylmalate dehydratase large subunit: dmdA; 3-isopropylmalate/(R)-2-methylmalate dehydratase small subunit: dmdB.
3) (2R,3S)-3-Isopropylmalate => 4-Methyl-2-oxopentanoate. (2R,3S)-3-Isopropylmalate + NAD+ <=> (2S)-2-Isopropyl-3-oxosuccinate + NADH + H+ (R04426, EC 1.1.1.85). Catalysed by 3-isopropylmalate dehydrogenase: leuB_2. Then: 4-Methyl-2-oxopentanoate + CO2 <=> (2S)-2-Isopropyl-3-oxosuccinate (R01652). Non-enzymatic.

## Further reactions
Isocitrate => 2-Oxoglutarate. Isocitrate + NAD+ <=> 2-Oxoglutarate + CO2 + NADH + H+ (R00709, EC 1.1.1.41). Catalysed by isocitrate dehydrogenase (NAD+): icd (TVTCOM_20280).
L-Aspartate => 4-Phospho-L-aspartate. ATP + L-Aspartate <=> ADP + 4-Phospho-L-aspartate (R00480, EC 2.7.2.4). Catalysed by aspartate kinase: lysC_1 (TVTCOM_20190), lysC_2 (TVTCOM_27000).
4-Phospho-L-aspartate => L-Aspartate 4-semialdehyde. L-Aspartate 4-semialdehyde + Orthophosphate + NADP+ <=> 4-Phospho-L-aspartate + NADPH + H+ (R02291, EC 1.2.1.11). Catalysed by aspartate-semialdehyde dehydrogenase: asd2 (TVTCOM_04220), asd (TVTCOM_27680).
Links 2-Oxoglutarate + L-Phenylalanine and L-Glutamate + Phenylpyruvate. L-Phenylalanine + 2-Oxoglutarate <=> Phenylpyruvate + L-Glutamate (R00694, EC 2.6.1.1). Catalysed by aspartate aminotransferase: dapX_1 (TVTCOM_22970).
Links 2-Oxoglutarate + L-Tyrosine and L-Glutamate + 3-(4-Hydroxyphenyl)pyruvate. L-Tyrosine + 2-Oxoglutarate <=> 3-(4-Hydroxyphenyl)pyruvate + L-Glutamate (R00734, EC 2.6.1.1). Catalysed by aspartate aminotransferase: dapX_1.
2-Oxoglutarate => Succinyl-CoA. 2 Reduced ferredoxin + Succinyl-CoA + CO2 + 2 H+ <=> 2 Oxidized ferredoxin + 2-Oxoglutarate + CoA (R01197, EC 1.2.7.11, 1.2.7.3). Catalysed by 2-oxoglutarate/2-oxoacid ferredoxin oxidoreductase subunit alpha: korA (TVTCOM_37880); 2-oxoglutarate/2-oxoacid ferredoxin oxidoreductase subunit beta: korB (TVTCOM_37870); 2-oxoglutarate ferredoxin oxidoreductase subunit delta: rsxB_11 (TVTCOM_37890).
2-Oxoglutarate => Succinyl-CoA. 2-Oxoglutarate + CoA + NAD+ <=> Succinyl-CoA + CO2 + NADH + H+ (R08549, EC 1.2.1.105). Catalysed by dihydrolipoyl dehydrogenase: lpdA (TVTCOM_36130).
2-Oxoadipate => Glutaryl-CoA. 2-Oxoadipate + CoA + NAD+ <=> Glutaryl-CoA + CO2 + NADH + H+ (R01933, EC 1.2.1.-). Catalysed by dihydrolipoyl dehydrogenase: lpdA.
2-Oxoadipate <=> L-2-Aminoadipate. L-2-Aminoadipate + 2-Oxoglutarate <=> 2-Oxoadipate + L-Glutamate (R01939, EC 2.6.1.39). Catalysed by 2-aminoadipate transaminase: lysN_3 (TVTCOM_39100).
Pyruvate => Acetyl-CoA. Pyruvate + CoA + NAD+ <=> Acetyl-CoA + CO2 + NADH + H+ (R00209, EC 1.2.1.104). Catalysed by dihydrolipoyl dehydrogenase: lpdA; pyruvate dehydrogenase E2 component (dihydrolipoyllysine-residue acetyltransferase): pdhC (TVTCOM_18820).
Pyruvate => Acetyl-CoA. 2 Reduced ferredoxin + Acetyl-CoA + CO2 + 2 H+ <=> 2 Oxidized ferredoxin + Pyruvate + CoA (R01196, EC 1.2.7.1, 1.2.7.11). Catalysed by pyruvate ferredoxin oxidoreductase beta subunit: porB (TVTCOM_25810); 2-oxoglutarate/2-oxoacid ferredoxin oxidoreductase subunit alpha: korA; 2-oxoglutarate/2-oxoacid ferredoxin oxidoreductase subunit beta: korB.
3-Methyl-2-oxobutanoic acid => 2-Methylpropanoyl-CoA. 3-Methyl-2-oxobutanoic acid + CoA + NAD+ <=> 2-Methylpropanoyl-CoA + CO2 + NADH + H+ (R01210, EC 1.2.1.25). Catalysed by dihydrolipoyl dehydrogenase: lpdA.
2-Oxobutanoate => Propanoyl-CoA. 2 Oxidized ferredoxin + 2-Oxobutanoate + CoA <=> 2 Reduced ferredoxin + Propanoyl-CoA + CO2 + 2 H+ (R01199, EC 1.2.7.1). Catalysed by pyruvate ferredoxin oxidoreductase beta subunit: porB.
2-Oxobutanoate <=> (S)-2-Aminobutanoate. (S)-2-Aminobutanoate + 2-Oxoglutarate <=> 2-Oxobutanoate + L-Glutamate (R10991, EC 2.6.1.42). Catalysed by branched-chain amino acid aminotransferase: ilvE.
(S)-3-Methyl-2-oxopentanoic acid => (S)-2-Methylbutanoyl-CoA. (S)-3-Methyl-2-oxopentanoic acid + CoA + NAD+ <=> (S)-2-Methylbutanoyl-CoA + CO2 + NADH + H+ (R03171, EC 1.2.1.25). Catalysed by dihydrolipoyl dehydrogenase: lpdA.
Oxaloacetate <=> L-Aspartate. L-Aspartate + 2-Oxoglutarate <=> Oxaloacetate + L-Glutamate (R00355, EC 2.6.1.1). Catalysed by aspartate aminotransferase: dapX_1.
alpha-Isopropylmalate => (2R,3S)-3-Isopropylmalate. (2R,3S)-3-Isopropylmalate <=> alpha-Isopropylmalate (R10170, EC 4.2.1.33). Catalysed by 3-isopropylmalate/(R)-2-methylmalate dehydratase large subunit: dmdA; 3-isopropylmalate/(R)-2-methylmalate dehydratase small subunit: dmdB.
(2R,3S)-3-Isopropylmalate => 4-Methyl-2-oxopentanoate. (2R,3S)-3-Isopropylmalate + NAD+ <=> 4-Methyl-2-oxopentanoate + CO2 + NADH + H+ (R10052, EC 1.1.1.85). Catalysed by 3-isopropylmalate dehydrogenase: leuB_2.
4-Methyl-2-oxopentanoate <=> L-Leucine. L-Leucine + 2-Oxoglutarate <=> 4-Methyl-2-oxopentanoate + L-Glutamate (R01090, EC 2.6.1.42). Catalysed by branched-chain amino acid aminotransferase: ilvE.
4-Methyl-2-oxopentanoate => 3-Methylbutanoyl-CoA. 4-Methyl-2-oxopentanoate + CoA + NAD+ <=> 3-Methylbutanoyl-CoA + CO2 + NADH + H+ (R01651, EC 1.2.1.25). Catalysed by dihydrolipoyl dehydrogenase: lpdA.
L-Alanine <=> Pyruvate. L-Alanine + Glyoxylate <=> Pyruvate + Glycine (R00369, EC 2.6.1.-). Catalysed by 2-aminoadipate transaminase: lysN_3.
2-(2'-Methylthio)ethylmalic acid <=> 3-(2'-Methylthio)ethylmalic acid (R08620, EC 4.2.1.170). Catalysed by 3-isopropylmalate/(R)-2-methylmalate dehydratase large subunit: dmdA.
Links 2-Oxo-5-methylthiopentanoic acid and Homomethionine. 2-Oxo-5-methylthiopentanoic acid + L-Amino acid <=> Homomethionine + 2-Oxo acid (R08622, EC 2.6.1.-). Catalysed by branched-chain amino acid aminotransferase: ilvE.
2-(3'-Methylthio)propylmalic acid <=> 3-(3'-Methylthio)propylmalic acid (R08624, EC 4.2.1.170). Catalysed by 3-isopropylmalate/(R)-2-methylmalate dehydratase large subunit: dmdA.
Links 2-Oxo-6-methylthiohexanoic acid and Dihomomethionine. 2-Oxo-6-methylthiohexanoic acid + L-Amino acid <=> Dihomomethionine + 2-Oxo acid (R08626, EC 2.6.1.-). Catalysed by branched-chain amino acid aminotransferase: ilvE.
2-(4'-Methylthio)butylmalic acid <=> 3-(4'-Methylthio)butylmalic acid (R08628, EC 4.2.1.170). Catalysed by 3-isopropylmalate/(R)-2-methylmalate dehydratase large subunit: dmdA.
2-(5'-Methylthio)pentylmalic acid <=> 3-(5'-Methylthio)pentylmalic acid (R08634, EC 4.2.1.170). Catalysed by 3-isopropylmalate/(R)-2-methylmalate dehydratase large subunit: dmdA.
2-(6'-Methylthio)hexylmalic acid <=> 3-(6'-Methylthio)hexylmalic acid (R08641, EC 4.2.1.170). Catalysed by 3-isopropylmalate/(R)-2-methylmalate dehydratase large subunit: dmdA.
2-(7'-Methylthio)heptylmalic acid <=> 3-(7'-Methylthio)heptylmalic acid (R08645, EC 4.2.1.170). Catalysed by 3-isopropylmalate/(R)-2-methylmalate dehydratase large subunit: dmdA.
